Tetracycline biosynthesis in Spirochaeta thermophila (strain ATCC 700085 / DSM 6578 / Z-1203)
Subsystem of Path2Models BMID000000142131, a genome-scale metabolic model of Spirochaeta thermophila (strain ATCC 700085 / DSM 6578 / Z-1203). It holds 1 reaction and 4 genes.
The model assigns no subsystems; reactions are grouped by the KEGG pathway of their KEGG reaction, so a group may be only a fragment of its pathway. Arrows are two-way because the pipeline did not curate directions.

1. Acetyl-CoA:carbon-dioxide ligase (ADP-forming), EC 6.4.1.2
   H(+) + malonyl-CoA(5-) + ADP + phosphate <=> acetyl-CoA(4-) + ATP + bicarbonate  (intracellular)
   Genes: Spith_1313 or Spith_1314 or Spith_1315 or Spith_1316